2-Acyl-sn-glycero-3-phosphoethanolamine (N-C14:0) metabolism (SMP0677791)

Organism: Roseburia intestinalis L1-82
Category: Metabolite Pathway / Metabolic
Propagated by homology from SMP0653515

Description:
The metabolism of 1-Acyl-sn-glycero-3-phosphoethanolamine compounds represents a tightly coordinated sequence of biosynthetic and degradative processes that connect lipid metabolism with central carbon pathways such as glycolysis. The pathway typically begins with the formation of glycerol 3-phosphate, generated through the NADPH-dependent reduction of dihydroxyacetone phosphate (DHAP) by glycerol-3-phosphate dehydrogenase, linking the lipid pathway to glycolytic intermediates. This glycerol 3-phosphate then serves as a foundational scaffold for phospholipid biosynthesis. In the first acylation step, glycerol-3-phosphate acyltransferase transfers an acyl group from a corresponding acyl-CoA (such as lauroyl-, myristoyl-, or palmitoyl-CoA) to the sn-1 position, producing a lysophosphatidic acid (LysoPA) species. A second acyl chain, typically unsaturated, is added at the sn-2 position by 1-acylglycerol-3-phosphate O-acyltransferase, forming a fully acylated phosphatidic acid (PA). This PA is then activated by CDP-diglyceride synthetase using cytidine triphosphate (CTP) to yield CDP-diacylglycerol (CDP-DG), a key intermediate in the biosynthesis of phospholipids. Through the action of phosphatidylserine synthase, L-serine is incorporated to form phosphatidylserine (PS), which is subsequently decarboxylated by phosphatidylserine decarboxylase to produce phosphatidylethanolamine (PE). This PE can then undergo N-acylation of its ethanolamine headgroup, catalyzed by phospholipase A1, which transfers an additional acyl group (often saturated) from an acyl-CoA to form 1-Acyl-sn-glycero-3-phosphoethanolamine (N-acyl-PE). At this point, the N-acyl-PE molecule may function as a membrane-associated signaling or structural lipid. However, it can also be routed back into central metabolism. Glycerophosphoryl diester phosphodiesterase hydrolyzes the compound to yield 1-acyl-sn-glycerol 3-phosphate, ethanolamine, and a proton. The liberated ethanolamine is further catabolized by ethanolamine ammonia-lyase, which converts it into acetaldehyde and ammonia. Acetaldehyde is then oxidized by acetaldehyde dehydrogenase in the presence of NAD⁺ and Coenzyme A to form acetyl-CoA, a core metabolic intermediate that feeds directly into the TCA cycle or glycolysis via the acetyl-CoA.